PWY-8017-2 in Roseicyclus elongatus
Subsystem of Roseibacterium-elongatum (paromita98/RECONSTRUCTION-OF-GENOME-SCALE-METABOLIC-MODEL), a genome-scale metabolic model of Roseicyclus elongatus. It holds 18 reactions and 3 genes.

- 2-Oxoglutarate + L-Tryptophan <=> L-Glutamate + Indolepyruvate in the cytosol. L-Tryptophan:2-oxoglutarate aminotransferase (EC 2.6.1.1, 2.6.1.57, 2.6.1.27), encoded by NZ_CP004372_1_1245888_1247066. KEGG R00684; MetaNetX MNXR104947.
- 2-Oxoglutarate + 5-Hydroxy-L-tryptophan <=> L-Glutamate + 5-Hydroxyindolepyruvate in the cytosol. 5-Hydroxy-L-tryptophan:2-oxoglutarate aminotransferase (EC 2.6.1.1, 2.6.1.57, 2.6.1.27), encoded by NZ_CP004372_1_1245888_1247066. MetaNetX MNXR107675.
- NAD + Indolelactate <=> H+ + NADH + Indolepyruvate in the cytosol. Indolelactate:NAD+ oxidoreductase (EC 1.1.1.110, 1.1.1.222), no gene assigned. KEGG R01971; MetaNetX MNXR107253.
- NAD + PLCT <=> H+ + NADH + Phenylpyruvate in the cytosol. Phenyllactate:NAD+ oxidoreductase (EC 1.1.1.110, 1.1.1.222), no gene assigned. MetaNetX MNXR106955.
- NADP + PLCT <=> H+ + NADPH + Phenylpyruvate in the cytosol. Phenyllactate:NADP+ oxidoreductase (EC 1.1.1.110, 1.1.1.222), no gene assigned. MetaNetX MNXR106956.
- NAD + HPL <=> H+ + NADH + p-hydroxyphenylpyruvate in the cytosol. 4-hydroxyphenyllactate:NAD+ oxidoreductase (EC 1.1.1.110, 1.1.1.222), no gene assigned. KEGG R03336; MetaNetX MNXR94842.
- NAD + (R)-3-(4-Hydroxyphenyl)lactate <=> H+ + NADH + p-hydroxyphenylpyruvate in the cytosol. (R)-3-(4-hydroxyphenyl)lactate:NAD+ 2-oxidoreductase (EC 1.1.1.110, 1.1.1.222), no gene assigned. KEGG R03337; MetaNetX MNXR108103.
- NADP + HPL <=> H+ + NADPH + p-hydroxyphenylpyruvate in the cytosol. 4-Hydroxyphenyllactate:NADP+ oxidoreductase (EC 1.1.1.110, 1.1.1.222), no gene assigned. KEGG R03338; MetaNetX MNXR108104.
- NADP + (R)-3-(4-Hydroxyphenyl)lactate <=> H+ + NADPH + p-hydroxyphenylpyruvate in the cytosol. (R)-3-(4-hydroxyphenyl)lactate:NADP+ 2-oxidoreductase (EC 1.1.1.110, 1.1.1.222), no gene assigned. KEGG R03339; MetaNetX MNXR108105.
- H+ + PLCT + Cinnamoyl-CoA => (E)-Cinnamate + (R)-Phenyllactyl-CoA in the cytosol. (E)-cinnamoyl-CoA:(R)-phenyllactate CoA-transferase (EC 2.8.3.17), no gene assigned. KEGG R07796; MetaNetX MNXR111381.
- (E)-Cinnamate + ETF-Reduced => H+ + ETF-Oxidized + Phenylpropanoate in the cytosol. 3-(aryl)acrylate reductase (EC 1.3.8.15), encoded by NZ_CP004372_1_185661_184528 or NZ_CP004372_1_2983959_2985089.
- (R)-Phenyllactyl-CoA => H2O + H+ + Cinnamoyl-CoA in the cytosol. (R)-3-(aryl)lactoyl-CoA dehydratase (EC 4.2.1.175), no gene assigned.
- (R)-3-(indol-3-yl)lactoyl-CoA => H2O + (E)-3-(indol-3-yl)acryloyl-CoA in the cytosol. (R)-3-(aryl)lactoyl-CoA dehydratase (EC 4.2.1.175), no gene assigned.
- Indolelactate + (E)-3-(indol-3-yl)acryloyl-CoA <=> (R)-3-(indol-3-yl)lactoyl-CoA + (2E)-3-(1H-indol-3-yl)prop-2-enoate in the cytosol. 3-(aryl)acryloyl-CoA:(R)-3-(aryl)lactate CoA-transferase (EC 2.8.3.17), no gene assigned.
- ETF-Reduced + (2E)-3-(1H-indol-3-yl)prop-2-enoate => H+ + ETF-Oxidized + 3-(1H-indol-3-yl)propanoate in the cytosol. 3-(aryl)acrylate reductase (EC 1.3.8.15), encoded by NZ_CP004372_1_185661_184528 or NZ_CP004372_1_2983959_2985089.
- (2R)-2-hydroxy-3-(4-hydroxyphenyl)propanoyl-CoA => H2O + 4-Coumaroyl-CoA in the cytosol. (R)-3-(aryl)lactoyl-CoA dehydratase (EC 4.2.1.175), no gene assigned.
- 4-Coumaroyl-CoA + (R)-3-(4-Hydroxyphenyl)lactate <=> 4-Coumarate + (2R)-2-hydroxy-3-(4-hydroxyphenyl)propanoyl-CoA in the cytosol. 3-(aryl)acryloyl-CoA:(R)-3-(aryl)lactate CoA-transferase (EC 2.8.3.17), no gene assigned.
- 4-Coumarate + ETF-Reduced => H+ + ETF-Oxidized + Phloretate in the cytosol. 3-(aryl)acrylate reductase (EC 1.3.8.15), encoded by NZ_CP004372_1_185661_184528 or NZ_CP004372_1_2983959_2985089.